One subsystem of GCA_001314995.1 (dienerlab/2026_strain_course), a genome-scale metabolic model of an organism or community that the file does not name: 3 reactions and 3 genes.

reaction | equation | compartment | EC | gene rule | PMID
L-glutamate 1-carboxy-lyase (4-aminobutanoate-forming) | H+ + L-Glutamate -> CO2 + GABA | cytosol | 4.1.1.15 | CP012938_1_2660 | -
L-aspartate 1-carboxy-lyase (beta-alanine-forming) | H+ + L-Aspartate -> CO2 + beta-Alanine | cytosol | 4.1.1.15 | CP012938_1_2660 or CP012938_1_4465 | -
3-Sulfo-L-alanine carboxy-lyase (taurine-forming) | H+ + L-Cysteate -> CO2 + Taurine | cytosol | 4.1.1.15 | CP012938_1_1370 or CP012938_1_2660 | -

Subsystem: L-glutamate degradation IX (via 4-aminobutanoate)